Reactions with no subsystem in Komagataella phaffii GS115 (part 77 of 115)
Subsystem of modelPP_Hemoglobin (edkerk/pcSecYeastSpecies), a genome-scale metabolic model of Komagataella phaffii GS115. It holds 18080 reactions and 849 genes.

15335. r_PAS_chr1-4_0064_peptide_translation
   2054 H2O + 1027 ATP + 1027 GTP + 21 L-Tyrosyl-tRNA(Tyr) + 21 L-Alanyl-tRNA(Ala) + 19 L-Arginyl-tRNA(Arg) + 20 L-Asparaginyl-tRNA(Asn) + 10 L-Cysteinyl-tRNA(Cys) + 18 L-Glutaminyl-tRNA(Gln) + 30 Glycyl-tRNA(Gly) + 11 L-Histidyl-tRNA(His) + 37 L-Isoleucyl-tRNA(Ile) + 54 L-Leucyl-tRNA(Leu) + 32 L-Lysine-tRNA (Lys) + 9 L-Methionyl-tRNA (Met) + 26 L-Phenylalanyl-tRNA(Phe) + 23 L-Prolyl-tRNA(Pro) + 45 L-Seryl-tRNA(Ser) + 39 L-Threonyl-tRNA(Thr) + 6 L-Tryptophanyl-tRNA(Trp) + 40 L-Valyl-tRNA(Val) + 22 L-Aspartyl-tRNA(Asp) + 30 L-Glutamyl-tRNA(Glu) => 2054 H+ + 2054 Phosphate + 1027 ADP + 1027 GDP + 21 tRNA(Tyr) + 21 tRNA(Ala) + 19 tRNA(Arg) + 20 tRNA(Asn) + 10 tRNA(Cys) + 18 tRNA(Gln) + 30 tRNA(Gly) + 11 tRNA(His) + 37 tRNA(Ile) + 54 tRNA(Leu) + 32 tRNA(Lys) + 9 tRNA(Met) + 26 tRNA(Phe) + 23 tRNA(Pro) + 45 tRNA(Ser) + 39 tRNA(Thr) + 6 tRNA(Trp) + 40 tRNA(Val) + 22 tRNA(Asp) + 30 tRNA (Glu) + PAS_chr1-4_0064_peptide  (cytoplasm)

15336. r_PAS_chr1-4_0071_peptide_translation
   898 H2O + 449 ATP + 449 GTP + 9 L-Tyrosyl-tRNA(Tyr) + 15 L-Alanyl-tRNA(Ala) + 7 L-Arginyl-tRNA(Arg) + 15 L-Asparaginyl-tRNA(Asn) + 10 L-Glutaminyl-tRNA(Gln) + 14 Glycyl-tRNA(Gly) + 7 L-Histidyl-tRNA(His) + 11 L-Isoleucyl-tRNA(Ile) + 21 L-Leucyl-tRNA(Leu) + 18 L-Lysine-tRNA (Lys) + 2 L-Methionyl-tRNA (Met) + 9 L-Phenylalanyl-tRNA(Phe) + 9 L-Prolyl-tRNA(Pro) + 22 L-Seryl-tRNA(Ser) + 10 L-Threonyl-tRNA(Thr) + 6 L-Tryptophanyl-tRNA(Trp) + 15 L-Valyl-tRNA(Val) + 8 L-Aspartyl-tRNA(Asp) + 16 L-Glutamyl-tRNA(Glu) => 898 H+ + 898 Phosphate + 449 ADP + 449 GDP + 9 tRNA(Tyr) + 15 tRNA(Ala) + 7 tRNA(Arg) + 15 tRNA(Asn) + 10 tRNA(Gln) + 14 tRNA(Gly) + 7 tRNA(His) + 11 tRNA(Ile) + 21 tRNA(Leu) + 18 tRNA(Lys) + 2 tRNA(Met) + 9 tRNA(Phe) + 9 tRNA(Pro) + 22 tRNA(Ser) + 10 tRNA(Thr) + 6 tRNA(Trp) + 15 tRNA(Val) + 8 tRNA(Asp) + 16 tRNA (Glu) + PAS_chr1-4_0071_peptide  (cytoplasm)

15337. r_PAS_chr1-4_0074_peptide_translation
   3022 H2O + 1511 ATP + 1511 GTP + 25 L-Tyrosyl-tRNA(Tyr) + 43 L-Alanyl-tRNA(Ala) + 38 L-Arginyl-tRNA(Arg) + 52 L-Asparaginyl-tRNA(Asn) + 12 L-Cysteinyl-tRNA(Cys) + 28 L-Glutaminyl-tRNA(Gln) + 39 Glycyl-tRNA(Gly) + 13 L-Histidyl-tRNA(His) + 42 L-Isoleucyl-tRNA(Ile) + 77 L-Leucyl-tRNA(Leu) + 45 L-Lysine-tRNA (Lys) + 10 L-Methionyl-tRNA (Met) + 41 L-Phenylalanyl-tRNA(Phe) + 29 L-Prolyl-tRNA(Pro) + 66 L-Seryl-tRNA(Ser) + 54 L-Threonyl-tRNA(Thr) + 8 L-Tryptophanyl-tRNA(Trp) + 32 L-Valyl-tRNA(Val) + 51 L-Aspartyl-tRNA(Asp) + 50 L-Glutamyl-tRNA(Glu) => 3022 H+ + 3022 Phosphate + 1511 ADP + 1511 GDP + 25 tRNA(Tyr) + 43 tRNA(Ala) + 38 tRNA(Arg) + 52 tRNA(Asn) + 12 tRNA(Cys) + 28 tRNA(Gln) + 39 tRNA(Gly) + 13 tRNA(His) + 42 tRNA(Ile) + 77 tRNA(Leu) + 45 tRNA(Lys) + 10 tRNA(Met) + 41 tRNA(Phe) + 29 tRNA(Pro) + 66 tRNA(Ser) + 54 tRNA(Thr) + 8 tRNA(Trp) + 32 tRNA(Val) + 51 tRNA(Asp) + 50 tRNA (Glu) + PAS_chr1-4_0074_peptide  (cytoplasm)

15338. r_PAS_chr1-4_0075_peptide_translation
   1662 H2O + 831 ATP + 831 GTP + 14 L-Tyrosyl-tRNA(Tyr) + 22 L-Alanyl-tRNA(Ala) + 15 L-Arginyl-tRNA(Arg) + 15 L-Asparaginyl-tRNA(Asn) + 5 L-Cysteinyl-tRNA(Cys) + 12 L-Glutaminyl-tRNA(Gln) + 41 Glycyl-tRNA(Gly) + 10 L-Histidyl-tRNA(His) + 23 L-Isoleucyl-tRNA(Ile) + 38 L-Leucyl-tRNA(Leu) + 27 L-Lysine-tRNA (Lys) + 10 L-Methionyl-tRNA (Met) + 23 L-Phenylalanyl-tRNA(Phe) + 27 L-Prolyl-tRNA(Pro) + 23 L-Seryl-tRNA(Ser) + 22 L-Threonyl-tRNA(Thr) + 9 L-Tryptophanyl-tRNA(Trp) + 29 L-Valyl-tRNA(Val) + 26 L-Aspartyl-tRNA(Asp) + 24 L-Glutamyl-tRNA(Glu) => 1662 H+ + 1662 Phosphate + 831 ADP + 831 GDP + 14 tRNA(Tyr) + 22 tRNA(Ala) + 15 tRNA(Arg) + 15 tRNA(Asn) + 5 tRNA(Cys) + 12 tRNA(Gln) + 41 tRNA(Gly) + 10 tRNA(His) + 23 tRNA(Ile) + 38 tRNA(Leu) + 27 tRNA(Lys) + 10 tRNA(Met) + 23 tRNA(Phe) + 27 tRNA(Pro) + 23 tRNA(Ser) + 22 tRNA(Thr) + 9 tRNA(Trp) + 29 tRNA(Val) + 26 tRNA(Asp) + 24 tRNA (Glu) + PAS_chr1-4_0075_peptide  (cytoplasm)

15339. r_PAS_chr1-4_0080_peptide_translation
   2518 H2O + 1259 ATP + 1259 GTP + 29 L-Tyrosyl-tRNA(Tyr) + 33 L-Alanyl-tRNA(Ala) + 33 L-Arginyl-tRNA(Arg) + 32 L-Asparaginyl-tRNA(Asn) + 14 L-Cysteinyl-tRNA(Cys) + 20 L-Glutaminyl-tRNA(Gln) + 35 Glycyl-tRNA(Gly) + 19 L-Histidyl-tRNA(His) + 31 L-Isoleucyl-tRNA(Ile) + 52 L-Leucyl-tRNA(Leu) + 40 L-Lysine-tRNA (Lys) + 15 L-Methionyl-tRNA (Met) + 39 L-Phenylalanyl-tRNA(Phe) + 25 L-Prolyl-tRNA(Pro) + 36 L-Seryl-tRNA(Ser) + 37 L-Threonyl-tRNA(Thr) + 9 L-Tryptophanyl-tRNA(Trp) + 55 L-Valyl-tRNA(Val) + 37 L-Aspartyl-tRNA(Asp) + 38 L-Glutamyl-tRNA(Glu) => 2518 H+ + 2518 Phosphate + 1259 ADP + 1259 GDP + 29 tRNA(Tyr) + 33 tRNA(Ala) + 33 tRNA(Arg) + 32 tRNA(Asn) + 14 tRNA(Cys) + 20 tRNA(Gln) + 35 tRNA(Gly) + 19 tRNA(His) + 31 tRNA(Ile) + 52 tRNA(Leu) + 40 tRNA(Lys) + 15 tRNA(Met) + 39 tRNA(Phe) + 25 tRNA(Pro) + 36 tRNA(Ser) + 37 tRNA(Thr) + 9 tRNA(Trp) + 55 tRNA(Val) + 37 tRNA(Asp) + 38 tRNA (Glu) + PAS_chr1-4_0080_peptide  (cytoplasm)

15340. r_PAS_chr1-4_0082_peptide_translation
   1998 H2O + 999 ATP + 999 GTP + 20 L-Tyrosyl-tRNA(Tyr) + 26 L-Alanyl-tRNA(Ala) + 26 L-Arginyl-tRNA(Arg) + 21 L-Asparaginyl-tRNA(Asn) + 6 L-Cysteinyl-tRNA(Cys) + 26 L-Glutaminyl-tRNA(Gln) + 39 Glycyl-tRNA(Gly) + 12 L-Histidyl-tRNA(His) + 31 L-Isoleucyl-tRNA(Ile) + 32 L-Leucyl-tRNA(Leu) + 39 L-Lysine-tRNA (Lys) + 4 L-Methionyl-tRNA (Met) + 24 L-Phenylalanyl-tRNA(Phe) + 10 L-Prolyl-tRNA(Pro) + 43 L-Seryl-tRNA(Ser) + 13 L-Threonyl-tRNA(Thr) + 16 L-Tryptophanyl-tRNA(Trp) + 36 L-Valyl-tRNA(Val) + 44 L-Aspartyl-tRNA(Asp) + 31 L-Glutamyl-tRNA(Glu) => 1998 H+ + 1998 Phosphate + 999 ADP + 999 GDP + 20 tRNA(Tyr) + 26 tRNA(Ala) + 26 tRNA(Arg) + 21 tRNA(Asn) + 6 tRNA(Cys) + 26 tRNA(Gln) + 39 tRNA(Gly) + 12 tRNA(His) + 31 tRNA(Ile) + 32 tRNA(Leu) + 39 tRNA(Lys) + 4 tRNA(Met) + 24 tRNA(Phe) + 10 tRNA(Pro) + 43 tRNA(Ser) + 13 tRNA(Thr) + 16 tRNA(Trp) + 36 tRNA(Val) + 44 tRNA(Asp) + 31 tRNA (Glu) + PAS_chr1-4_0082_peptide  (cytoplasm)

15341. r_PAS_chr1-4_0083_peptide_translation
   1854 H2O + 927 ATP + 927 GTP + 19 L-Tyrosyl-tRNA(Tyr) + 28 L-Alanyl-tRNA(Ala) + 23 L-Arginyl-tRNA(Arg) + 23 L-Asparaginyl-tRNA(Asn) + 6 L-Cysteinyl-tRNA(Cys) + 19 L-Glutaminyl-tRNA(Gln) + 32 Glycyl-tRNA(Gly) + 11 L-Histidyl-tRNA(His) + 30 L-Isoleucyl-tRNA(Ile) + 51 L-Leucyl-tRNA(Leu) + 28 L-Lysine-tRNA (Lys) + 14 L-Methionyl-tRNA (Met) + 12 L-Phenylalanyl-tRNA(Phe) + 20 L-Prolyl-tRNA(Pro) + 35 L-Seryl-tRNA(Ser) + 19 L-Threonyl-tRNA(Thr) + 8 L-Tryptophanyl-tRNA(Trp) + 26 L-Valyl-tRNA(Val) + 29 L-Aspartyl-tRNA(Asp) + 30 L-Glutamyl-tRNA(Glu) => 1854 H+ + 1854 Phosphate + 927 ADP + 927 GDP + 19 tRNA(Tyr) + 28 tRNA(Ala) + 23 tRNA(Arg) + 23 tRNA(Asn) + 6 tRNA(Cys) + 19 tRNA(Gln) + 32 tRNA(Gly) + 11 tRNA(His) + 30 tRNA(Ile) + 51 tRNA(Leu) + 28 tRNA(Lys) + 14 tRNA(Met) + 12 tRNA(Phe) + 20 tRNA(Pro) + 35 tRNA(Ser) + 19 tRNA(Thr) + 8 tRNA(Trp) + 26 tRNA(Val) + 29 tRNA(Asp) + 30 tRNA (Glu) + PAS_chr1-4_0083_peptide  (cytoplasm)

15342. r_PAS_chr1-4_0090_peptide_translation
   2502 H2O + 1251 ATP + 1251 GTP + 32 L-Tyrosyl-tRNA(Tyr) + 47 L-Alanyl-tRNA(Ala) + 21 L-Arginyl-tRNA(Arg) + 26 L-Asparaginyl-tRNA(Asn) + 12 L-Cysteinyl-tRNA(Cys) + 11 L-Glutaminyl-tRNA(Gln) + 40 Glycyl-tRNA(Gly) + 4 L-Histidyl-tRNA(His) + 45 L-Isoleucyl-tRNA(Ile) + 71 L-Leucyl-tRNA(Leu) + 27 L-Lysine-tRNA (Lys) + 23 L-Methionyl-tRNA (Met) + 36 L-Phenylalanyl-tRNA(Phe) + 42 L-Prolyl-tRNA(Pro) + 48 L-Seryl-tRNA(Ser) + 32 L-Threonyl-tRNA(Thr) + 10 L-Tryptophanyl-tRNA(Trp) + 40 L-Valyl-tRNA(Val) + 23 L-Aspartyl-tRNA(Asp) + 35 L-Glutamyl-tRNA(Glu) => 2502 H+ + 2502 Phosphate + 1251 ADP + 1251 GDP + 32 tRNA(Tyr) + 47 tRNA(Ala) + 21 tRNA(Arg) + 26 tRNA(Asn) + 12 tRNA(Cys) + 11 tRNA(Gln) + 40 tRNA(Gly) + 4 tRNA(His) + 45 tRNA(Ile) + 71 tRNA(Leu) + 27 tRNA(Lys) + 23 tRNA(Met) + 36 tRNA(Phe) + 42 tRNA(Pro) + 48 tRNA(Ser) + 32 tRNA(Thr) + 10 tRNA(Trp) + 40 tRNA(Val) + 23 tRNA(Asp) + 35 tRNA (Glu) + PAS_chr1-4_0090_peptide  (cytoplasm)

15343. r_PAS_chr1-4_0093_peptide_translation
   3566 H2O + 1783 ATP + 1783 GTP + 36 L-Tyrosyl-tRNA(Tyr) + 25 L-Alanyl-tRNA(Ala) + 28 L-Arginyl-tRNA(Arg) + 60 L-Asparaginyl-tRNA(Asn) + 7 L-Cysteinyl-tRNA(Cys) + 29 L-Glutaminyl-tRNA(Gln) + 43 Glycyl-tRNA(Gly) + 21 L-Histidyl-tRNA(His) + 75 L-Isoleucyl-tRNA(Ile) + 114 L-Leucyl-tRNA(Leu) + 65 L-Lysine-tRNA (Lys) + 20 L-Methionyl-tRNA (Met) + 58 L-Phenylalanyl-tRNA(Phe) + 23 L-Prolyl-tRNA(Pro) + 72 L-Seryl-tRNA(Ser) + 42 L-Threonyl-tRNA(Thr) + 20 L-Tryptophanyl-tRNA(Trp) + 62 L-Valyl-tRNA(Val) + 45 L-Aspartyl-tRNA(Asp) + 46 L-Glutamyl-tRNA(Glu) => 3566 H+ + 3566 Phosphate + 1783 ADP + 1783 GDP + 36 tRNA(Tyr) + 25 tRNA(Ala) + 28 tRNA(Arg) + 60 tRNA(Asn) + 7 tRNA(Cys) + 29 tRNA(Gln) + 43 tRNA(Gly) + 21 tRNA(His) + 75 tRNA(Ile) + 114 tRNA(Leu) + 65 tRNA(Lys) + 20 tRNA(Met) + 58 tRNA(Phe) + 23 tRNA(Pro) + 72 tRNA(Ser) + 42 tRNA(Thr) + 20 tRNA(Trp) + 62 tRNA(Val) + 45 tRNA(Asp) + 46 tRNA (Glu) + PAS_chr1-4_0093_peptide  (cytoplasm)

15344. r_PAS_chr1-4_0095_peptide_translation
   2226 H2O + 1113 ATP + 1113 GTP + 16 L-Tyrosyl-tRNA(Tyr) + 39 L-Alanyl-tRNA(Ala) + 34 L-Arginyl-tRNA(Arg) + 16 L-Asparaginyl-tRNA(Asn) + 2 L-Cysteinyl-tRNA(Cys) + 20 L-Glutaminyl-tRNA(Gln) + 31 Glycyl-tRNA(Gly) + 9 L-Histidyl-tRNA(His) + 30 L-Isoleucyl-tRNA(Ile) + 56 L-Leucyl-tRNA(Leu) + 47 L-Lysine-tRNA (Lys) + 11 L-Methionyl-tRNA (Met) + 31 L-Phenylalanyl-tRNA(Phe) + 24 L-Prolyl-tRNA(Pro) + 32 L-Seryl-tRNA(Ser) + 35 L-Threonyl-tRNA(Thr) + L-Tryptophanyl-tRNA(Trp) + 35 L-Valyl-tRNA(Val) + 31 L-Aspartyl-tRNA(Asp) + 56 L-Glutamyl-tRNA(Glu) => 2226 H+ + 2226 Phosphate + 1113 ADP + 1113 GDP + 16 tRNA(Tyr) + 39 tRNA(Ala) + 34 tRNA(Arg) + 16 tRNA(Asn) + 2 tRNA(Cys) + 20 tRNA(Gln) + 31 tRNA(Gly) + 9 tRNA(His) + 30 tRNA(Ile) + 56 tRNA(Leu) + 47 tRNA(Lys) + 11 tRNA(Met) + 31 tRNA(Phe) + 24 tRNA(Pro) + 32 tRNA(Ser) + 35 tRNA(Thr) + tRNA(Trp) + 35 tRNA(Val) + 31 tRNA(Asp) + 56 tRNA (Glu) + PAS_chr1-4_0095_peptide  (cytoplasm)

15345. r_PAS_chr1-4_0104_peptide_translation
   1810 H2O + 905 ATP + 905 GTP + 17 L-Tyrosyl-tRNA(Tyr) + 25 L-Alanyl-tRNA(Ala) + 25 L-Arginyl-tRNA(Arg) + 37 L-Asparaginyl-tRNA(Asn) + 9 L-Cysteinyl-tRNA(Cys) + 23 L-Glutaminyl-tRNA(Gln) + 17 Glycyl-tRNA(Gly) + 6 L-Histidyl-tRNA(His) + 26 L-Isoleucyl-tRNA(Ile) + 50 L-Leucyl-tRNA(Leu) + 28 L-Lysine-tRNA (Lys) + 9 L-Methionyl-tRNA (Met) + 21 L-Phenylalanyl-tRNA(Phe) + 18 L-Prolyl-tRNA(Pro) + 41 L-Seryl-tRNA(Ser) + 21 L-Threonyl-tRNA(Thr) + 2 L-Tryptophanyl-tRNA(Trp) + 25 L-Valyl-tRNA(Val) + 23 L-Aspartyl-tRNA(Asp) + 29 L-Glutamyl-tRNA(Glu) => 1810 H+ + 1810 Phosphate + 905 ADP + 905 GDP + 17 tRNA(Tyr) + 25 tRNA(Ala) + 25 tRNA(Arg) + 37 tRNA(Asn) + 9 tRNA(Cys) + 23 tRNA(Gln) + 17 tRNA(Gly) + 6 tRNA(His) + 26 tRNA(Ile) + 50 tRNA(Leu) + 28 tRNA(Lys) + 9 tRNA(Met) + 21 tRNA(Phe) + 18 tRNA(Pro) + 41 tRNA(Ser) + 21 tRNA(Thr) + 2 tRNA(Trp) + 25 tRNA(Val) + 23 tRNA(Asp) + 29 tRNA (Glu) + PAS_chr1-4_0104_peptide  (cytoplasm)

15346. r_PAS_chr1-4_0110_peptide_translation
   378 H2O + 189 ATP + 189 GTP + 3 L-Tyrosyl-tRNA(Tyr) + 4 L-Alanyl-tRNA(Ala) + 5 L-Arginyl-tRNA(Arg) + 3 L-Asparaginyl-tRNA(Asn) + L-Cysteinyl-tRNA(Cys) + 4 L-Glutaminyl-tRNA(Gln) + 2 Glycyl-tRNA(Gly) + 5 L-Histidyl-tRNA(His) + 7 L-Isoleucyl-tRNA(Ile) + 12 L-Leucyl-tRNA(Leu) + 9 L-Lysine-tRNA (Lys) + 4 L-Methionyl-tRNA (Met) + 3 L-Phenylalanyl-tRNA(Phe) + 4 L-Prolyl-tRNA(Pro) + 3 L-Seryl-tRNA(Ser) + 10 L-Threonyl-tRNA(Thr) + 2 L-Tryptophanyl-tRNA(Trp) + 2 L-Valyl-tRNA(Val) + 7 L-Aspartyl-tRNA(Asp) + 4 L-Glutamyl-tRNA(Glu) => 378 H+ + 378 Phosphate + 189 ADP + 189 GDP + 3 tRNA(Tyr) + 4 tRNA(Ala) + 5 tRNA(Arg) + 3 tRNA(Asn) + tRNA(Cys) + 4 tRNA(Gln) + 2 tRNA(Gly) + 5 tRNA(His) + 7 tRNA(Ile) + 12 tRNA(Leu) + 9 tRNA(Lys) + 4 tRNA(Met) + 3 tRNA(Phe) + 4 tRNA(Pro) + 3 tRNA(Ser) + 10 tRNA(Thr) + 2 tRNA(Trp) + 2 tRNA(Val) + 7 tRNA(Asp) + 4 tRNA (Glu) + PAS_chr1-4_0110_peptide  (cytoplasm)

15347. r_PAS_chr1-4_0124_peptide_translation
   1726 H2O + 863 ATP + 863 GTP + 8 L-Tyrosyl-tRNA(Tyr) + 13 L-Alanyl-tRNA(Ala) + 18 L-Arginyl-tRNA(Arg) + 20 L-Asparaginyl-tRNA(Asn) + 6 L-Cysteinyl-tRNA(Cys) + 13 L-Glutaminyl-tRNA(Gln) + 29 Glycyl-tRNA(Gly) + 20 L-Histidyl-tRNA(His) + 36 L-Isoleucyl-tRNA(Ile) + 41 L-Leucyl-tRNA(Leu) + 26 L-Lysine-tRNA (Lys) + 8 L-Methionyl-tRNA (Met) + 16 L-Phenylalanyl-tRNA(Phe) + 25 L-Prolyl-tRNA(Pro) + 46 L-Seryl-tRNA(Ser) + 32 L-Threonyl-tRNA(Thr) + 4 L-Tryptophanyl-tRNA(Trp) + 33 L-Valyl-tRNA(Val) + 21 L-Aspartyl-tRNA(Asp) + 16 L-Glutamyl-tRNA(Glu) => 1726 H+ + 1726 Phosphate + 863 ADP + 863 GDP + 8 tRNA(Tyr) + 13 tRNA(Ala) + 18 tRNA(Arg) + 20 tRNA(Asn) + 6 tRNA(Cys) + 13 tRNA(Gln) + 29 tRNA(Gly) + 20 tRNA(His) + 36 tRNA(Ile) + 41 tRNA(Leu) + 26 tRNA(Lys) + 8 tRNA(Met) + 16 tRNA(Phe) + 25 tRNA(Pro) + 46 tRNA(Ser) + 32 tRNA(Thr) + 4 tRNA(Trp) + 33 tRNA(Val) + 21 tRNA(Asp) + 16 tRNA (Glu) + PAS_chr1-4_0124_peptide  (cytoplasm)

15348. r_PAS_chr1-4_0139_peptide_translation
   1614 H2O + 807 ATP + 807 GTP + 10 L-Tyrosyl-tRNA(Tyr) + 24 L-Alanyl-tRNA(Ala) + 18 L-Arginyl-tRNA(Arg) + 15 L-Asparaginyl-tRNA(Asn) + 3 L-Cysteinyl-tRNA(Cys) + 10 L-Glutaminyl-tRNA(Gln) + 32 Glycyl-tRNA(Gly) + 11 L-Histidyl-tRNA(His) + 31 L-Isoleucyl-tRNA(Ile) + 38 L-Leucyl-tRNA(Leu) + 23 L-Lysine-tRNA (Lys) + 5 L-Methionyl-tRNA (Met) + 20 L-Phenylalanyl-tRNA(Phe) + 22 L-Prolyl-tRNA(Pro) + 32 L-Seryl-tRNA(Ser) + 21 L-Threonyl-tRNA(Thr) + 5 L-Tryptophanyl-tRNA(Trp) + 28 L-Valyl-tRNA(Val) + 30 L-Aspartyl-tRNA(Asp) + 25 L-Glutamyl-tRNA(Glu) => 1614 H+ + 1614 Phosphate + 807 ADP + 807 GDP + 10 tRNA(Tyr) + 24 tRNA(Ala) + 18 tRNA(Arg) + 15 tRNA(Asn) + 3 tRNA(Cys) + 10 tRNA(Gln) + 32 tRNA(Gly) + 11 tRNA(His) + 31 tRNA(Ile) + 38 tRNA(Leu) + 23 tRNA(Lys) + 5 tRNA(Met) + 20 tRNA(Phe) + 22 tRNA(Pro) + 32 tRNA(Ser) + 21 tRNA(Thr) + 5 tRNA(Trp) + 28 tRNA(Val) + 30 tRNA(Asp) + 25 tRNA (Glu) + PAS_chr1-4_0139_peptide  (cytoplasm)

15349. r_PAS_chr1-4_0141_peptide_translation
   2234 H2O + 1117 ATP + 1117 GTP + 17 L-Tyrosyl-tRNA(Tyr) + 38 L-Alanyl-tRNA(Ala) + 14 L-Arginyl-tRNA(Arg) + 23 L-Asparaginyl-tRNA(Asn) + 10 L-Cysteinyl-tRNA(Cys) + 22 L-Glutaminyl-tRNA(Gln) + 36 Glycyl-tRNA(Gly) + 12 L-Histidyl-tRNA(His) + 33 L-Isoleucyl-tRNA(Ile) + 68 L-Leucyl-tRNA(Leu) + 39 L-Lysine-tRNA (Lys) + 12 L-Methionyl-tRNA (Met) + 26 L-Phenylalanyl-tRNA(Phe) + 23 L-Prolyl-tRNA(Pro) + 45 L-Seryl-tRNA(Ser) + 38 L-Threonyl-tRNA(Thr) + 9 L-Tryptophanyl-tRNA(Trp) + 36 L-Valyl-tRNA(Val) + 36 L-Aspartyl-tRNA(Asp) + 21 L-Glutamyl-tRNA(Glu) => 2234 H+ + 2234 Phosphate + 1117 ADP + 1117 GDP + 17 tRNA(Tyr) + 38 tRNA(Ala) + 14 tRNA(Arg) + 23 tRNA(Asn) + 10 tRNA(Cys) + 22 tRNA(Gln) + 36 tRNA(Gly) + 12 tRNA(His) + 33 tRNA(Ile) + 68 tRNA(Leu) + 39 tRNA(Lys) + 12 tRNA(Met) + 26 tRNA(Phe) + 23 tRNA(Pro) + 45 tRNA(Ser) + 38 tRNA(Thr) + 9 tRNA(Trp) + 36 tRNA(Val) + 36 tRNA(Asp) + 21 tRNA (Glu) + PAS_chr1-4_0141_peptide  (cytoplasm)

15350. r_PAS_chr1-4_0144_peptide_translation
   1274 H2O + 637 ATP + 637 GTP + 16 L-Tyrosyl-tRNA(Tyr) + 17 L-Alanyl-tRNA(Ala) + 10 L-Arginyl-tRNA(Arg) + 15 L-Asparaginyl-tRNA(Asn) + 7 L-Cysteinyl-tRNA(Cys) + 12 L-Glutaminyl-tRNA(Gln) + 24 Glycyl-tRNA(Gly) + 5 L-Histidyl-tRNA(His) + 19 L-Isoleucyl-tRNA(Ile) + 28 L-Leucyl-tRNA(Leu) + 22 L-Lysine-tRNA (Lys) + 10 L-Methionyl-tRNA (Met) + 16 L-Phenylalanyl-tRNA(Phe) + 10 L-Prolyl-tRNA(Pro) + 16 L-Seryl-tRNA(Ser) + 20 L-Threonyl-tRNA(Thr) + 2 L-Tryptophanyl-tRNA(Trp) + 30 L-Valyl-tRNA(Val) + 22 L-Aspartyl-tRNA(Asp) + 17 L-Glutamyl-tRNA(Glu) => 1274 H+ + 1274 Phosphate + 637 ADP + 637 GDP + 16 tRNA(Tyr) + 17 tRNA(Ala) + 10 tRNA(Arg) + 15 tRNA(Asn) + 7 tRNA(Cys) + 12 tRNA(Gln) + 24 tRNA(Gly) + 5 tRNA(His) + 19 tRNA(Ile) + 28 tRNA(Leu) + 22 tRNA(Lys) + 10 tRNA(Met) + 16 tRNA(Phe) + 10 tRNA(Pro) + 16 tRNA(Ser) + 20 tRNA(Thr) + 2 tRNA(Trp) + 30 tRNA(Val) + 22 tRNA(Asp) + 17 tRNA (Glu) + PAS_chr1-4_0144_peptide  (cytoplasm)

15351. r_PAS_chr1-4_0149_peptide_translation
   1390 H2O + 695 ATP + 695 GTP + 16 L-Tyrosyl-tRNA(Tyr) + 20 L-Alanyl-tRNA(Ala) + 10 L-Arginyl-tRNA(Arg) + 9 L-Asparaginyl-tRNA(Asn) + 8 L-Cysteinyl-tRNA(Cys) + 13 L-Glutaminyl-tRNA(Gln) + 23 Glycyl-tRNA(Gly) + 5 L-Histidyl-tRNA(His) + 36 L-Isoleucyl-tRNA(Ile) + 25 L-Leucyl-tRNA(Leu) + 24 L-Lysine-tRNA (Lys) + 7 L-Methionyl-tRNA (Met) + 19 L-Phenylalanyl-tRNA(Phe) + 13 L-Prolyl-tRNA(Pro) + 41 L-Seryl-tRNA(Ser) + 17 L-Threonyl-tRNA(Thr) + L-Tryptophanyl-tRNA(Trp) + 25 L-Valyl-tRNA(Val) + 14 L-Aspartyl-tRNA(Asp) + 21 L-Glutamyl-tRNA(Glu) => 1390 H+ + 1390 Phosphate + 695 ADP + 695 GDP + 16 tRNA(Tyr) + 20 tRNA(Ala) + 10 tRNA(Arg) + 9 tRNA(Asn) + 8 tRNA(Cys) + 13 tRNA(Gln) + 23 tRNA(Gly) + 5 tRNA(His) + 36 tRNA(Ile) + 25 tRNA(Leu) + 24 tRNA(Lys) + 7 tRNA(Met) + 19 tRNA(Phe) + 13 tRNA(Pro) + 41 tRNA(Ser) + 17 tRNA(Thr) + tRNA(Trp) + 25 tRNA(Val) + 14 tRNA(Asp) + 21 tRNA (Glu) + PAS_chr1-4_0149_peptide  (cytoplasm)

15352. r_PAS_chr1-4_0150_peptide_translation
   2722 H2O + 1361 ATP + 1361 GTP + 24 L-Tyrosyl-tRNA(Tyr) + 65 L-Alanyl-tRNA(Ala) + 24 L-Arginyl-tRNA(Arg) + 29 L-Asparaginyl-tRNA(Asn) + 2 L-Cysteinyl-tRNA(Cys) + 25 L-Glutaminyl-tRNA(Gln) + 62 Glycyl-tRNA(Gly) + 18 L-Histidyl-tRNA(His) + 37 L-Isoleucyl-tRNA(Ile) + 65 L-Leucyl-tRNA(Leu) + 38 L-Lysine-tRNA (Lys) + 9 L-Methionyl-tRNA (Met) + 31 L-Phenylalanyl-tRNA(Phe) + 39 L-Prolyl-tRNA(Pro) + 47 L-Seryl-tRNA(Ser) + 38 L-Threonyl-tRNA(Thr) + 9 L-Tryptophanyl-tRNA(Trp) + 43 L-Valyl-tRNA(Val) + 36 L-Aspartyl-tRNA(Asp) + 39 L-Glutamyl-tRNA(Glu) => 2722 H+ + 2722 Phosphate + 1361 ADP + 1361 GDP + 24 tRNA(Tyr) + 65 tRNA(Ala) + 24 tRNA(Arg) + 29 tRNA(Asn) + 2 tRNA(Cys) + 25 tRNA(Gln) + 62 tRNA(Gly) + 18 tRNA(His) + 37 tRNA(Ile) + 65 tRNA(Leu) + 38 tRNA(Lys) + 9 tRNA(Met) + 31 tRNA(Phe) + 39 tRNA(Pro) + 47 tRNA(Ser) + 38 tRNA(Thr) + 9 tRNA(Trp) + 43 tRNA(Val) + 36 tRNA(Asp) + 39 tRNA (Glu) + PAS_chr1-4_0150_peptide  (cytoplasm)

15353. r_PAS_chr1-4_0153_peptide_translation
   5606 H2O + 2803 ATP + 2803 GTP + 51 L-Tyrosyl-tRNA(Tyr) + 92 L-Alanyl-tRNA(Ala) + 65 L-Arginyl-tRNA(Arg) + 61 L-Asparaginyl-tRNA(Asn) + 7 L-Cysteinyl-tRNA(Cys) + 54 L-Glutaminyl-tRNA(Gln) + 91 Glycyl-tRNA(Gly) + 25 L-Histidyl-tRNA(His) + 84 L-Isoleucyl-tRNA(Ile) + 153 L-Leucyl-tRNA(Leu) + 90 L-Lysine-tRNA (Lys) + 17 L-Methionyl-tRNA (Met) + 54 L-Phenylalanyl-tRNA(Phe) + 74 L-Prolyl-tRNA(Pro) + 99 L-Seryl-tRNA(Ser) + 86 L-Threonyl-tRNA(Thr) + 14 L-Tryptophanyl-tRNA(Trp) + 101 L-Valyl-tRNA(Val) + 102 L-Aspartyl-tRNA(Asp) + 81 L-Glutamyl-tRNA(Glu) => 5606 H+ + 5606 Phosphate + 2803 ADP + 2803 GDP + 51 tRNA(Tyr) + 92 tRNA(Ala) + 65 tRNA(Arg) + 61 tRNA(Asn) + 7 tRNA(Cys) + 54 tRNA(Gln) + 91 tRNA(Gly) + 25 tRNA(His) + 84 tRNA(Ile) + 153 tRNA(Leu) + 90 tRNA(Lys) + 17 tRNA(Met) + 54 tRNA(Phe) + 74 tRNA(Pro) + 99 tRNA(Ser) + 86 tRNA(Thr) + 14 tRNA(Trp) + 101 tRNA(Val) + 102 tRNA(Asp) + 81 tRNA (Glu) + PAS_chr1-4_0153_peptide  (cytoplasm)

15354. r_PAS_chr1-4_0160_peptide_translation
   3378 H2O + 1689 ATP + 1689 GTP + 26 L-Tyrosyl-tRNA(Tyr) + 80 L-Alanyl-tRNA(Ala) + 34 L-Arginyl-tRNA(Arg) + 25 L-Asparaginyl-tRNA(Asn) + 14 L-Cysteinyl-tRNA(Cys) + 36 L-Glutaminyl-tRNA(Gln) + 51 Glycyl-tRNA(Gly) + 13 L-Histidyl-tRNA(His) + 44 L-Isoleucyl-tRNA(Ile) + 82 L-Leucyl-tRNA(Leu) + 54 L-Lysine-tRNA (Lys) + 15 L-Methionyl-tRNA (Met) + 27 L-Phenylalanyl-tRNA(Phe) + 40 L-Prolyl-tRNA(Pro) + 60 L-Seryl-tRNA(Ser) + 52 L-Threonyl-tRNA(Thr) + 3 L-Tryptophanyl-tRNA(Trp) + 75 L-Valyl-tRNA(Val) + 51 L-Aspartyl-tRNA(Asp) + 62 L-Glutamyl-tRNA(Glu) => 3378 H+ + 3378 Phosphate + 1689 ADP + 1689 GDP + 26 tRNA(Tyr) + 80 tRNA(Ala) + 34 tRNA(Arg) + 25 tRNA(Asn) + 14 tRNA(Cys) + 36 tRNA(Gln) + 51 tRNA(Gly) + 13 tRNA(His) + 44 tRNA(Ile) + 82 tRNA(Leu) + 54 tRNA(Lys) + 15 tRNA(Met) + 27 tRNA(Phe) + 40 tRNA(Pro) + 60 tRNA(Ser) + 52 tRNA(Thr) + 3 tRNA(Trp) + 75 tRNA(Val) + 51 tRNA(Asp) + 62 tRNA (Glu) + PAS_chr1-4_0160_peptide  (cytoplasm)

15355. r_PAS_chr1-4_0181_peptide_translation
   1662 H2O + 831 ATP + 831 GTP + 16 L-Tyrosyl-tRNA(Tyr) + 18 L-Alanyl-tRNA(Ala) + 20 L-Arginyl-tRNA(Arg) + 23 L-Asparaginyl-tRNA(Asn) + 7 L-Cysteinyl-tRNA(Cys) + 17 L-Glutaminyl-tRNA(Gln) + 23 Glycyl-tRNA(Gly) + 18 L-Histidyl-tRNA(His) + 27 L-Isoleucyl-tRNA(Ile) + 34 L-Leucyl-tRNA(Leu) + 28 L-Lysine-tRNA (Lys) + 11 L-Methionyl-tRNA (Met) + 9 L-Phenylalanyl-tRNA(Phe) + 30 L-Prolyl-tRNA(Pro) + 37 L-Seryl-tRNA(Ser) + 15 L-Threonyl-tRNA(Thr) + 3 L-Tryptophanyl-tRNA(Trp) + 29 L-Valyl-tRNA(Val) + 26 L-Aspartyl-tRNA(Asp) + 24 L-Glutamyl-tRNA(Glu) => 1662 H+ + 1662 Phosphate + 831 ADP + 831 GDP + 16 tRNA(Tyr) + 18 tRNA(Ala) + 20 tRNA(Arg) + 23 tRNA(Asn) + 7 tRNA(Cys) + 17 tRNA(Gln) + 23 tRNA(Gly) + 18 tRNA(His) + 27 tRNA(Ile) + 34 tRNA(Leu) + 28 tRNA(Lys) + 11 tRNA(Met) + 9 tRNA(Phe) + 30 tRNA(Pro) + 37 tRNA(Ser) + 15 tRNA(Thr) + 3 tRNA(Trp) + 29 tRNA(Val) + 26 tRNA(Asp) + 24 tRNA (Glu) + PAS_chr1-4_0181_peptide  (cytoplasm)

15356. r_PAS_chr1-4_0187_peptide_translation
   690 H2O + 345 ATP + 345 GTP + 7 L-Tyrosyl-tRNA(Tyr) + 7 L-Alanyl-tRNA(Ala) + 9 L-Arginyl-tRNA(Arg) + 10 L-Asparaginyl-tRNA(Asn) + 5 L-Glutaminyl-tRNA(Gln) + 11 Glycyl-tRNA(Gly) + 3 L-Histidyl-tRNA(His) + 8 L-Isoleucyl-tRNA(Ile) + 27 L-Leucyl-tRNA(Leu) + 13 L-Lysine-tRNA (Lys) + 6 L-Methionyl-tRNA (Met) + 4 L-Phenylalanyl-tRNA(Phe) + 6 L-Prolyl-tRNA(Pro) + 8 L-Seryl-tRNA(Ser) + 10 L-Threonyl-tRNA(Thr) + 2 L-Tryptophanyl-tRNA(Trp) + 19 L-Valyl-tRNA(Val) + 11 L-Aspartyl-tRNA(Asp) + 6 L-Glutamyl-tRNA(Glu) => 690 H+ + 690 Phosphate + 345 ADP + 345 GDP + 7 tRNA(Tyr) + 7 tRNA(Ala) + 9 tRNA(Arg) + 10 tRNA(Asn) + 5 tRNA(Gln) + 11 tRNA(Gly) + 3 tRNA(His) + 8 tRNA(Ile) + 27 tRNA(Leu) + 13 tRNA(Lys) + 6 tRNA(Met) + 4 tRNA(Phe) + 6 tRNA(Pro) + 8 tRNA(Ser) + 10 tRNA(Thr) + 2 tRNA(Trp) + 19 tRNA(Val) + 11 tRNA(Asp) + 6 tRNA (Glu) + PAS_chr1-4_0187_peptide  (cytoplasm)

15357. r_PAS_chr1-4_0188_peptide_translation
   1586 H2O + 793 ATP + 793 GTP + 16 L-Tyrosyl-tRNA(Tyr) + 25 L-Alanyl-tRNA(Ala) + 12 L-Arginyl-tRNA(Arg) + 19 L-Asparaginyl-tRNA(Asn) + 2 L-Cysteinyl-tRNA(Cys) + 24 L-Glutaminyl-tRNA(Gln) + 21 Glycyl-tRNA(Gly) + 6 L-Histidyl-tRNA(His) + 26 L-Isoleucyl-tRNA(Ile) + 37 L-Leucyl-tRNA(Leu) + 30 L-Lysine-tRNA (Lys) + 6 L-Methionyl-tRNA (Met) + 21 L-Phenylalanyl-tRNA(Phe) + 19 L-Prolyl-tRNA(Pro) + 24 L-Seryl-tRNA(Ser) + 24 L-Threonyl-tRNA(Thr) + 5 L-Tryptophanyl-tRNA(Trp) + 32 L-Valyl-tRNA(Val) + 14 L-Aspartyl-tRNA(Asp) + 33 L-Glutamyl-tRNA(Glu) => 1586 H+ + 1586 Phosphate + 793 ADP + 793 GDP + 16 tRNA(Tyr) + 25 tRNA(Ala) + 12 tRNA(Arg) + 19 tRNA(Asn) + 2 tRNA(Cys) + 24 tRNA(Gln) + 21 tRNA(Gly) + 6 tRNA(His) + 26 tRNA(Ile) + 37 tRNA(Leu) + 30 tRNA(Lys) + 6 tRNA(Met) + 21 tRNA(Phe) + 19 tRNA(Pro) + 24 tRNA(Ser) + 24 tRNA(Thr) + 5 tRNA(Trp) + 32 tRNA(Val) + 14 tRNA(Asp) + 33 tRNA (Glu) + PAS_chr1-4_0188_peptide  (cytoplasm)

15358. r_PAS_chr1-4_0194_peptide_translation
   2314 H2O + 1157 ATP + 1157 GTP + 27 L-Tyrosyl-tRNA(Tyr) + 48 L-Alanyl-tRNA(Ala) + 21 L-Arginyl-tRNA(Arg) + 16 L-Asparaginyl-tRNA(Asn) + 10 L-Cysteinyl-tRNA(Cys) + 16 L-Glutaminyl-tRNA(Gln) + 50 Glycyl-tRNA(Gly) + 8 L-Histidyl-tRNA(His) + 49 L-Isoleucyl-tRNA(Ile) + 60 L-Leucyl-tRNA(Leu) + 17 L-Lysine-tRNA (Lys) + 17 L-Methionyl-tRNA (Met) + 44 L-Phenylalanyl-tRNA(Phe) + 34 L-Prolyl-tRNA(Pro) + 46 L-Seryl-tRNA(Ser) + 27 L-Threonyl-tRNA(Thr) + 10 L-Tryptophanyl-tRNA(Trp) + 35 L-Valyl-tRNA(Val) + 18 L-Aspartyl-tRNA(Asp) + 25 L-Glutamyl-tRNA(Glu) => 2314 H+ + 2314 Phosphate + 1157 ADP + 1157 GDP + 27 tRNA(Tyr) + 48 tRNA(Ala) + 21 tRNA(Arg) + 16 tRNA(Asn) + 10 tRNA(Cys) + 16 tRNA(Gln) + 50 tRNA(Gly) + 8 tRNA(His) + 49 tRNA(Ile) + 60 tRNA(Leu) + 17 tRNA(Lys) + 17 tRNA(Met) + 44 tRNA(Phe) + 34 tRNA(Pro) + 46 tRNA(Ser) + 27 tRNA(Thr) + 10 tRNA(Trp) + 35 tRNA(Val) + 18 tRNA(Asp) + 25 tRNA (Glu) + PAS_chr1-4_0194_peptide  (cytoplasm)

15359. r_PAS_chr1-4_0198_peptide_translation
   1258 H2O + 629 ATP + 629 GTP + 10 L-Tyrosyl-tRNA(Tyr) + 18 L-Alanyl-tRNA(Ala) + 16 L-Arginyl-tRNA(Arg) + 15 L-Asparaginyl-tRNA(Asn) + 3 L-Cysteinyl-tRNA(Cys) + 11 L-Glutaminyl-tRNA(Gln) + 16 Glycyl-tRNA(Gly) + 4 L-Histidyl-tRNA(His) + 17 L-Isoleucyl-tRNA(Ile) + 33 L-Leucyl-tRNA(Leu) + 17 L-Lysine-tRNA (Lys) + 7 L-Methionyl-tRNA (Met) + 12 L-Phenylalanyl-tRNA(Phe) + 12 L-Prolyl-tRNA(Pro) + 25 L-Seryl-tRNA(Ser) + 24 L-Threonyl-tRNA(Thr) + 2 L-Tryptophanyl-tRNA(Trp) + 32 L-Valyl-tRNA(Val) + 14 L-Aspartyl-tRNA(Asp) + 26 L-Glutamyl-tRNA(Glu) => 1258 H+ + 1258 Phosphate + 629 ADP + 629 GDP + 10 tRNA(Tyr) + 18 tRNA(Ala) + 16 tRNA(Arg) + 15 tRNA(Asn) + 3 tRNA(Cys) + 11 tRNA(Gln) + 16 tRNA(Gly) + 4 tRNA(His) + 17 tRNA(Ile) + 33 tRNA(Leu) + 17 tRNA(Lys) + 7 tRNA(Met) + 12 tRNA(Phe) + 12 tRNA(Pro) + 25 tRNA(Ser) + 24 tRNA(Thr) + 2 tRNA(Trp) + 32 tRNA(Val) + 14 tRNA(Asp) + 26 tRNA (Glu) + PAS_chr1-4_0198_peptide  (cytoplasm)

15360. r_PAS_chr1-4_0207_peptide_translation
   658 H2O + 329 ATP + 329 GTP + 4 L-Tyrosyl-tRNA(Tyr) + 13 L-Alanyl-tRNA(Ala) + 9 L-Arginyl-tRNA(Arg) + 4 L-Asparaginyl-tRNA(Asn) + 2 L-Cysteinyl-tRNA(Cys) + 12 L-Glutaminyl-tRNA(Gln) + 8 Glycyl-tRNA(Gly) + L-Histidyl-tRNA(His) + 8 L-Isoleucyl-tRNA(Ile) + 13 L-Leucyl-tRNA(Leu) + 9 L-Lysine-tRNA (Lys) + 6 L-Methionyl-tRNA (Met) + 7 L-Phenylalanyl-tRNA(Phe) + 11 L-Prolyl-tRNA(Pro) + 12 L-Seryl-tRNA(Ser) + 9 L-Threonyl-tRNA(Thr) + L-Tryptophanyl-tRNA(Trp) + 10 L-Valyl-tRNA(Val) + 8 L-Aspartyl-tRNA(Asp) + 17 L-Glutamyl-tRNA(Glu) => 658 H+ + 658 Phosphate + 329 ADP + 329 GDP + 4 tRNA(Tyr) + 13 tRNA(Ala) + 9 tRNA(Arg) + 4 tRNA(Asn) + 2 tRNA(Cys) + 12 tRNA(Gln) + 8 tRNA(Gly) + tRNA(His) + 8 tRNA(Ile) + 13 tRNA(Leu) + 9 tRNA(Lys) + 6 tRNA(Met) + 7 tRNA(Phe) + 11 tRNA(Pro) + 12 tRNA(Ser) + 9 tRNA(Thr) + tRNA(Trp) + 10 tRNA(Val) + 8 tRNA(Asp) + 17 tRNA (Glu) + PAS_chr1-4_0207_peptide  (cytoplasm)

15361. r_PAS_chr1-4_0212_peptide_translation
   2042 H2O + 1021 ATP + 1021 GTP + 14 L-Tyrosyl-tRNA(Tyr) + 32 L-Alanyl-tRNA(Ala) + 33 L-Arginyl-tRNA(Arg) + 31 L-Asparaginyl-tRNA(Asn) + 5 L-Cysteinyl-tRNA(Cys) + 19 L-Glutaminyl-tRNA(Gln) + 31 Glycyl-tRNA(Gly) + 11 L-Histidyl-tRNA(His) + 35 L-Isoleucyl-tRNA(Ile) + 30 L-Leucyl-tRNA(Leu) + 43 L-Lysine-tRNA (Lys) + 16 L-Methionyl-tRNA (Met) + 23 L-Phenylalanyl-tRNA(Phe) + 29 L-Prolyl-tRNA(Pro) + 28 L-Seryl-tRNA(Ser) + 25 L-Threonyl-tRNA(Thr) + 5 L-Tryptophanyl-tRNA(Trp) + 24 L-Valyl-tRNA(Val) + 29 L-Aspartyl-tRNA(Asp) + 47 L-Glutamyl-tRNA(Glu) => 2042 H+ + 2042 Phosphate + 1021 ADP + 1021 GDP + 14 tRNA(Tyr) + 32 tRNA(Ala) + 33 tRNA(Arg) + 31 tRNA(Asn) + 5 tRNA(Cys) + 19 tRNA(Gln) + 31 tRNA(Gly) + 11 tRNA(His) + 35 tRNA(Ile) + 30 tRNA(Leu) + 43 tRNA(Lys) + 16 tRNA(Met) + 23 tRNA(Phe) + 29 tRNA(Pro) + 28 tRNA(Ser) + 25 tRNA(Thr) + 5 tRNA(Trp) + 24 tRNA(Val) + 29 tRNA(Asp) + 47 tRNA (Glu) + PAS_chr1-4_0212_peptide  (cytoplasm)

15362. r_PAS_chr1-4_0215_peptide_translation
   2366 H2O + 1183 ATP + 1183 GTP + 23 L-Tyrosyl-tRNA(Tyr) + 25 L-Alanyl-tRNA(Ala) + 31 L-Arginyl-tRNA(Arg) + 39 L-Asparaginyl-tRNA(Asn) + 5 L-Cysteinyl-tRNA(Cys) + 18 L-Glutaminyl-tRNA(Gln) + 25 Glycyl-tRNA(Gly) + 9 L-Histidyl-tRNA(His) + 44 L-Isoleucyl-tRNA(Ile) + 71 L-Leucyl-tRNA(Leu) + 52 L-Lysine-tRNA (Lys) + 12 L-Methionyl-tRNA (Met) + 22 L-Phenylalanyl-tRNA(Phe) + 21 L-Prolyl-tRNA(Pro) + 47 L-Seryl-tRNA(Ser) + 33 L-Threonyl-tRNA(Thr) + 5 L-Tryptophanyl-tRNA(Trp) + 36 L-Valyl-tRNA(Val) + 40 L-Aspartyl-tRNA(Asp) + 33 L-Glutamyl-tRNA(Glu) => 2366 H+ + 2366 Phosphate + 1183 ADP + 1183 GDP + 23 tRNA(Tyr) + 25 tRNA(Ala) + 31 tRNA(Arg) + 39 tRNA(Asn) + 5 tRNA(Cys) + 18 tRNA(Gln) + 25 tRNA(Gly) + 9 tRNA(His) + 44 tRNA(Ile) + 71 tRNA(Leu) + 52 tRNA(Lys) + 12 tRNA(Met) + 22 tRNA(Phe) + 21 tRNA(Pro) + 47 tRNA(Ser) + 33 tRNA(Thr) + 5 tRNA(Trp) + 36 tRNA(Val) + 40 tRNA(Asp) + 33 tRNA (Glu) + PAS_chr1-4_0215_peptide  (cytoplasm)

15363. r_PAS_chr1-4_0218_peptide_translation
   1446 H2O + 723 ATP + 723 GTP + 9 L-Tyrosyl-tRNA(Tyr) + 37 L-Alanyl-tRNA(Ala) + 16 L-Arginyl-tRNA(Arg) + 14 L-Asparaginyl-tRNA(Asn) + 4 L-Cysteinyl-tRNA(Cys) + 11 L-Glutaminyl-tRNA(Gln) + 27 Glycyl-tRNA(Gly) + 7 L-Histidyl-tRNA(His) + 21 L-Isoleucyl-tRNA(Ile) + 34 L-Leucyl-tRNA(Leu) + 26 L-Lysine-tRNA (Lys) + 10 L-Methionyl-tRNA (Met) + 7 L-Phenylalanyl-tRNA(Phe) + 14 L-Prolyl-tRNA(Pro) + 25 L-Seryl-tRNA(Ser) + 20 L-Threonyl-tRNA(Thr) + 2 L-Tryptophanyl-tRNA(Trp) + 30 L-Valyl-tRNA(Val) + 26 L-Aspartyl-tRNA(Asp) + 21 L-Glutamyl-tRNA(Glu) => 1446 H+ + 1446 Phosphate + 723 ADP + 723 GDP + 9 tRNA(Tyr) + 37 tRNA(Ala) + 16 tRNA(Arg) + 14 tRNA(Asn) + 4 tRNA(Cys) + 11 tRNA(Gln) + 27 tRNA(Gly) + 7 tRNA(His) + 21 tRNA(Ile) + 34 tRNA(Leu) + 26 tRNA(Lys) + 10 tRNA(Met) + 7 tRNA(Phe) + 14 tRNA(Pro) + 25 tRNA(Ser) + 20 tRNA(Thr) + 2 tRNA(Trp) + 30 tRNA(Val) + 26 tRNA(Asp) + 21 tRNA (Glu) + PAS_chr1-4_0218_peptide  (cytoplasm)

15364. r_PAS_chr1-4_0222_peptide_translation
   1102 H2O + 551 ATP + 551 GTP + 7 L-Tyrosyl-tRNA(Tyr) + 18 L-Alanyl-tRNA(Ala) + 15 L-Arginyl-tRNA(Arg) + 9 L-Asparaginyl-tRNA(Asn) + 3 L-Cysteinyl-tRNA(Cys) + 17 L-Glutaminyl-tRNA(Gln) + 16 Glycyl-tRNA(Gly) + 6 L-Histidyl-tRNA(His) + 16 L-Isoleucyl-tRNA(Ile) + 30 L-Leucyl-tRNA(Leu) + 22 L-Lysine-tRNA (Lys) + 9 L-Methionyl-tRNA (Met) + 10 L-Phenylalanyl-tRNA(Phe) + 13 L-Prolyl-tRNA(Pro) + 13 L-Seryl-tRNA(Ser) + 10 L-Threonyl-tRNA(Thr) + 4 L-Tryptophanyl-tRNA(Trp) + 20 L-Valyl-tRNA(Val) + 18 L-Aspartyl-tRNA(Asp) + 19 L-Glutamyl-tRNA(Glu) => 1102 H+ + 1102 Phosphate + 551 ADP + 551 GDP + 7 tRNA(Tyr) + 18 tRNA(Ala) + 15 tRNA(Arg) + 9 tRNA(Asn) + 3 tRNA(Cys) + 17 tRNA(Gln) + 16 tRNA(Gly) + 6 tRNA(His) + 16 tRNA(Ile) + 30 tRNA(Leu) + 22 tRNA(Lys) + 9 tRNA(Met) + 10 tRNA(Phe) + 13 tRNA(Pro) + 13 tRNA(Ser) + 10 tRNA(Thr) + 4 tRNA(Trp) + 20 tRNA(Val) + 18 tRNA(Asp) + 19 tRNA (Glu) + PAS_chr1-4_0222_peptide  (cytoplasm)

15365. r_PAS_chr1-4_0233_peptide_translation
   4406 H2O + 2203 ATP + 2203 GTP + 35 L-Tyrosyl-tRNA(Tyr) + 59 L-Alanyl-tRNA(Ala) + 50 L-Arginyl-tRNA(Arg) + 50 L-Asparaginyl-tRNA(Asn) + 19 L-Cysteinyl-tRNA(Cys) + 49 L-Glutaminyl-tRNA(Gln) + 55 Glycyl-tRNA(Gly) + 22 L-Histidyl-tRNA(His) + 84 L-Isoleucyl-tRNA(Ile) + 125 L-Leucyl-tRNA(Leu) + 58 L-Lysine-tRNA (Lys) + 29 L-Methionyl-tRNA (Met) + 50 L-Phenylalanyl-tRNA(Phe) + 33 L-Prolyl-tRNA(Pro) + 95 L-Seryl-tRNA(Ser) + 72 L-Threonyl-tRNA(Thr) + 13 L-Tryptophanyl-tRNA(Trp) + 81 L-Valyl-tRNA(Val) + 66 L-Aspartyl-tRNA(Asp) + 56 L-Glutamyl-tRNA(Glu) => 4406 H+ + 4406 Phosphate + 2203 ADP + 2203 GDP + 35 tRNA(Tyr) + 59 tRNA(Ala) + 50 tRNA(Arg) + 50 tRNA(Asn) + 19 tRNA(Cys) + 49 tRNA(Gln) + 55 tRNA(Gly) + 22 tRNA(His) + 84 tRNA(Ile) + 125 tRNA(Leu) + 58 tRNA(Lys) + 29 tRNA(Met) + 50 tRNA(Phe) + 33 tRNA(Pro) + 95 tRNA(Ser) + 72 tRNA(Thr) + 13 tRNA(Trp) + 81 tRNA(Val) + 66 tRNA(Asp) + 56 tRNA (Glu) + PAS_chr1-4_0233_peptide  (cytoplasm)

15366. r_PAS_chr1-4_0234_peptide_translation
   1194 H2O + 597 ATP + 597 GTP + 6 L-Tyrosyl-tRNA(Tyr) + 19 L-Alanyl-tRNA(Ala) + 12 L-Arginyl-tRNA(Arg) + 9 L-Asparaginyl-tRNA(Asn) + 7 L-Cysteinyl-tRNA(Cys) + 11 L-Glutaminyl-tRNA(Gln) + 22 Glycyl-tRNA(Gly) + 3 L-Histidyl-tRNA(His) + 19 L-Isoleucyl-tRNA(Ile) + 38 L-Leucyl-tRNA(Leu) + 23 L-Lysine-tRNA (Lys) + 6 L-Methionyl-tRNA (Met) + 8 L-Phenylalanyl-tRNA(Phe) + 15 L-Prolyl-tRNA(Pro) + 19 L-Seryl-tRNA(Ser) + 14 L-Threonyl-tRNA(Thr) + L-Tryptophanyl-tRNA(Trp) + 24 L-Valyl-tRNA(Val) + 19 L-Aspartyl-tRNA(Asp) + 23 L-Glutamyl-tRNA(Glu) => 1194 H+ + 1194 Phosphate + 597 ADP + 597 GDP + 6 tRNA(Tyr) + 19 tRNA(Ala) + 12 tRNA(Arg) + 9 tRNA(Asn) + 7 tRNA(Cys) + 11 tRNA(Gln) + 22 tRNA(Gly) + 3 tRNA(His) + 19 tRNA(Ile) + 38 tRNA(Leu) + 23 tRNA(Lys) + 6 tRNA(Met) + 8 tRNA(Phe) + 15 tRNA(Pro) + 19 tRNA(Ser) + 14 tRNA(Thr) + tRNA(Trp) + 24 tRNA(Val) + 19 tRNA(Asp) + 23 tRNA (Glu) + PAS_chr1-4_0234_peptide  (cytoplasm)

15367. r_PAS_chr1-4_0243_peptide_translation
   2226 H2O + 1113 ATP + 1113 GTP + 17 L-Tyrosyl-tRNA(Tyr) + 55 L-Alanyl-tRNA(Ala) + 34 L-Arginyl-tRNA(Arg) + 21 L-Asparaginyl-tRNA(Asn) + 3 L-Cysteinyl-tRNA(Cys) + 15 L-Glutaminyl-tRNA(Gln) + 38 Glycyl-tRNA(Gly) + 16 L-Histidyl-tRNA(His) + 33 L-Isoleucyl-tRNA(Ile) + 50 L-Leucyl-tRNA(Leu) + 31 L-Lysine-tRNA (Lys) + 11 L-Methionyl-tRNA (Met) + 28 L-Phenylalanyl-tRNA(Phe) + 27 L-Prolyl-tRNA(Pro) + 37 L-Seryl-tRNA(Ser) + 26 L-Threonyl-tRNA(Thr) + L-Tryptophanyl-tRNA(Trp) + 49 L-Valyl-tRNA(Val) + 32 L-Aspartyl-tRNA(Asp) + 32 L-Glutamyl-tRNA(Glu) => 2226 H+ + 2226 Phosphate + 1113 ADP + 1113 GDP + 17 tRNA(Tyr) + 55 tRNA(Ala) + 34 tRNA(Arg) + 21 tRNA(Asn) + 3 tRNA(Cys) + 15 tRNA(Gln) + 38 tRNA(Gly) + 16 tRNA(His) + 33 tRNA(Ile) + 50 tRNA(Leu) + 31 tRNA(Lys) + 11 tRNA(Met) + 28 tRNA(Phe) + 27 tRNA(Pro) + 37 tRNA(Ser) + 26 tRNA(Thr) + tRNA(Trp) + 49 tRNA(Val) + 32 tRNA(Asp) + 32 tRNA (Glu) + PAS_chr1-4_0243_peptide  (cytoplasm)

15368. r_PAS_chr1-4_0247_peptide_translation
   1470 H2O + 735 ATP + 735 GTP + 4 L-Tyrosyl-tRNA(Tyr) + 24 L-Alanyl-tRNA(Ala) + 27 L-Arginyl-tRNA(Arg) + 19 L-Asparaginyl-tRNA(Asn) + 7 L-Cysteinyl-tRNA(Cys) + 5 L-Glutaminyl-tRNA(Gln) + 27 Glycyl-tRNA(Gly) + 7 L-Histidyl-tRNA(His) + 21 L-Isoleucyl-tRNA(Ile) + 35 L-Leucyl-tRNA(Leu) + 27 L-Lysine-tRNA (Lys) + 9 L-Methionyl-tRNA (Met) + 12 L-Phenylalanyl-tRNA(Phe) + 21 L-Prolyl-tRNA(Pro) + 19 L-Seryl-tRNA(Ser) + 21 L-Threonyl-tRNA(Thr) + 4 L-Tryptophanyl-tRNA(Trp) + 31 L-Valyl-tRNA(Val) + 19 L-Aspartyl-tRNA(Asp) + 28 L-Glutamyl-tRNA(Glu) => 1470 H+ + 1470 Phosphate + 735 ADP + 735 GDP + 4 tRNA(Tyr) + 24 tRNA(Ala) + 27 tRNA(Arg) + 19 tRNA(Asn) + 7 tRNA(Cys) + 5 tRNA(Gln) + 27 tRNA(Gly) + 7 tRNA(His) + 21 tRNA(Ile) + 35 tRNA(Leu) + 27 tRNA(Lys) + 9 tRNA(Met) + 12 tRNA(Phe) + 21 tRNA(Pro) + 19 tRNA(Ser) + 21 tRNA(Thr) + 4 tRNA(Trp) + 31 tRNA(Val) + 19 tRNA(Asp) + 28 tRNA (Glu) + PAS_chr1-4_0247_peptide  (cytoplasm)

15369. r_PAS_chr1-4_0249_peptide_translation
   8866 H2O + 4433 ATP + 4433 GTP + 72 L-Tyrosyl-tRNA(Tyr) + 159 L-Alanyl-tRNA(Ala) + 125 L-Arginyl-tRNA(Arg) + 96 L-Asparaginyl-tRNA(Asn) + 16 L-Cysteinyl-tRNA(Cys) + 72 L-Glutaminyl-tRNA(Gln) + 136 Glycyl-tRNA(Gly) + 48 L-Histidyl-tRNA(His) + 165 L-Isoleucyl-tRNA(Ile) + 202 L-Leucyl-tRNA(Leu) + 131 L-Lysine-tRNA (Lys) + 43 L-Methionyl-tRNA (Met) + 87 L-Phenylalanyl-tRNA(Phe) + 110 L-Prolyl-tRNA(Pro) + 167 L-Seryl-tRNA(Ser) + 112 L-Threonyl-tRNA(Thr) + 24 L-Tryptophanyl-tRNA(Trp) + 164 L-Valyl-tRNA(Val) + 125 L-Aspartyl-tRNA(Asp) + 162 L-Glutamyl-tRNA(Glu) => 8866 H+ + 8866 Phosphate + 4433 ADP + 4433 GDP + 72 tRNA(Tyr) + 159 tRNA(Ala) + 125 tRNA(Arg) + 96 tRNA(Asn) + 16 tRNA(Cys) + 72 tRNA(Gln) + 136 tRNA(Gly) + 48 tRNA(His) + 165 tRNA(Ile) + 202 tRNA(Leu) + 131 tRNA(Lys) + 43 tRNA(Met) + 87 tRNA(Phe) + 110 tRNA(Pro) + 167 tRNA(Ser) + 112 tRNA(Thr) + 24 tRNA(Trp) + 164 tRNA(Val) + 125 tRNA(Asp) + 162 tRNA (Glu) + PAS_chr1-4_0249_peptide  (cytoplasm)

15370. r_PAS_chr1-4_0253_peptide_translation
   2194 H2O + 1097 ATP + 1097 GTP + 20 L-Tyrosyl-tRNA(Tyr) + 42 L-Alanyl-tRNA(Ala) + 36 L-Arginyl-tRNA(Arg) + 20 L-Asparaginyl-tRNA(Asn) + L-Cysteinyl-tRNA(Cys) + 19 L-Glutaminyl-tRNA(Gln) + 37 Glycyl-tRNA(Gly) + 15 L-Histidyl-tRNA(His) + 33 L-Isoleucyl-tRNA(Ile) + 54 L-Leucyl-tRNA(Leu) + 32 L-Lysine-tRNA (Lys) + 7 L-Methionyl-tRNA (Met) + 20 L-Phenylalanyl-tRNA(Phe) + 31 L-Prolyl-tRNA(Pro) + 30 L-Seryl-tRNA(Ser) + 28 L-Threonyl-tRNA(Thr) + 4 L-Tryptophanyl-tRNA(Trp) + 46 L-Valyl-tRNA(Val) + 39 L-Aspartyl-tRNA(Asp) + 34 L-Glutamyl-tRNA(Glu) => 2194 H+ + 2194 Phosphate + 1097 ADP + 1097 GDP + 20 tRNA(Tyr) + 42 tRNA(Ala) + 36 tRNA(Arg) + 20 tRNA(Asn) + tRNA(Cys) + 19 tRNA(Gln) + 37 tRNA(Gly) + 15 tRNA(His) + 33 tRNA(Ile) + 54 tRNA(Leu) + 32 tRNA(Lys) + 7 tRNA(Met) + 20 tRNA(Phe) + 31 tRNA(Pro) + 30 tRNA(Ser) + 28 tRNA(Thr) + 4 tRNA(Trp) + 46 tRNA(Val) + 39 tRNA(Asp) + 34 tRNA (Glu) + PAS_chr1-4_0253_peptide  (cytoplasm)

15371. r_PAS_chr1-4_0254_peptide_translation
   1522 H2O + 761 ATP + 761 GTP + 6 L-Tyrosyl-tRNA(Tyr) + 26 L-Alanyl-tRNA(Ala) + 10 L-Arginyl-tRNA(Arg) + 11 L-Asparaginyl-tRNA(Asn) + L-Cysteinyl-tRNA(Cys) + 21 L-Glutaminyl-tRNA(Gln) + 21 Glycyl-tRNA(Gly) + 4 L-Histidyl-tRNA(His) + 21 L-Isoleucyl-tRNA(Ile) + 43 L-Leucyl-tRNA(Leu) + 40 L-Lysine-tRNA (Lys) + 5 L-Methionyl-tRNA (Met) + 11 L-Phenylalanyl-tRNA(Phe) + 25 L-Prolyl-tRNA(Pro) + 36 L-Seryl-tRNA(Ser) + 17 L-Threonyl-tRNA(Thr) + L-Tryptophanyl-tRNA(Trp) + 20 L-Valyl-tRNA(Val) + 21 L-Aspartyl-tRNA(Asp) + 40 L-Glutamyl-tRNA(Glu) => 1522 H+ + 1522 Phosphate + 761 ADP + 761 GDP + 6 tRNA(Tyr) + 26 tRNA(Ala) + 10 tRNA(Arg) + 11 tRNA(Asn) + tRNA(Cys) + 21 tRNA(Gln) + 21 tRNA(Gly) + 4 tRNA(His) + 21 tRNA(Ile) + 43 tRNA(Leu) + 40 tRNA(Lys) + 5 tRNA(Met) + 11 tRNA(Phe) + 25 tRNA(Pro) + 36 tRNA(Ser) + 17 tRNA(Thr) + tRNA(Trp) + 20 tRNA(Val) + 21 tRNA(Asp) + 40 tRNA (Glu) + PAS_chr1-4_0254_peptide  (cytoplasm)

15372. r_PAS_chr1-4_0264_peptide_translation
   2266 H2O + 1133 ATP + 1133 GTP + 18 L-Tyrosyl-tRNA(Tyr) + 41 L-Alanyl-tRNA(Ala) + 19 L-Arginyl-tRNA(Arg) + 22 L-Asparaginyl-tRNA(Asn) + 5 L-Cysteinyl-tRNA(Cys) + 14 L-Glutaminyl-tRNA(Gln) + 53 Glycyl-tRNA(Gly) + 9 L-Histidyl-tRNA(His) + 39 L-Isoleucyl-tRNA(Ile) + 49 L-Leucyl-tRNA(Leu) + 39 L-Lysine-tRNA (Lys) + 6 L-Methionyl-tRNA (Met) + 35 L-Phenylalanyl-tRNA(Phe) + 28 L-Prolyl-tRNA(Pro) + 45 L-Seryl-tRNA(Ser) + 36 L-Threonyl-tRNA(Thr) + 4 L-Tryptophanyl-tRNA(Trp) + 37 L-Valyl-tRNA(Val) + 36 L-Aspartyl-tRNA(Asp) + 31 L-Glutamyl-tRNA(Glu) => 2266 H+ + 2266 Phosphate + 1133 ADP + 1133 GDP + 18 tRNA(Tyr) + 41 tRNA(Ala) + 19 tRNA(Arg) + 22 tRNA(Asn) + 5 tRNA(Cys) + 14 tRNA(Gln) + 53 tRNA(Gly) + 9 tRNA(His) + 39 tRNA(Ile) + 49 tRNA(Leu) + 39 tRNA(Lys) + 6 tRNA(Met) + 35 tRNA(Phe) + 28 tRNA(Pro) + 45 tRNA(Ser) + 36 tRNA(Thr) + 4 tRNA(Trp) + 37 tRNA(Val) + 36 tRNA(Asp) + 31 tRNA (Glu) + PAS_chr1-4_0264_peptide  (cytoplasm)

15373. r_PAS_chr1-4_0274_peptide_translation
   606 H2O + 303 ATP + 303 GTP + 7 L-Tyrosyl-tRNA(Tyr) + 10 L-Alanyl-tRNA(Ala) + 17 L-Arginyl-tRNA(Arg) + 9 L-Asparaginyl-tRNA(Asn) + L-Cysteinyl-tRNA(Cys) + 5 L-Glutaminyl-tRNA(Gln) + 11 Glycyl-tRNA(Gly) + 2 L-Histidyl-tRNA(His) + 11 L-Isoleucyl-tRNA(Ile) + 6 L-Leucyl-tRNA(Leu) + 9 L-Lysine-tRNA (Lys) + 6 L-Methionyl-tRNA (Met) + 5 L-Phenylalanyl-tRNA(Phe) + 8 L-Prolyl-tRNA(Pro) + 9 L-Seryl-tRNA(Ser) + 8 L-Threonyl-tRNA(Thr) + 3 L-Tryptophanyl-tRNA(Trp) + 5 L-Valyl-tRNA(Val) + 9 L-Aspartyl-tRNA(Asp) + 10 L-Glutamyl-tRNA(Glu) => 606 H+ + 606 Phosphate + 303 ADP + 303 GDP + 7 tRNA(Tyr) + 10 tRNA(Ala) + 17 tRNA(Arg) + 9 tRNA(Asn) + tRNA(Cys) + 5 tRNA(Gln) + 11 tRNA(Gly) + 2 tRNA(His) + 11 tRNA(Ile) + 6 tRNA(Leu) + 9 tRNA(Lys) + 6 tRNA(Met) + 5 tRNA(Phe) + 8 tRNA(Pro) + 9 tRNA(Ser) + 8 tRNA(Thr) + 3 tRNA(Trp) + 5 tRNA(Val) + 9 tRNA(Asp) + 10 tRNA (Glu) + PAS_chr1-4_0274_peptide  (cytoplasm)